Pantothenate and CoA biosynthesis in Bacteroides fragilis YCH46
Subsystem of KBase model GCF_000009925.1, a genome-scale metabolic model of Bacteroides fragilis YCH46. It holds 11 reactions and 8 genes.
The model file names no subsystems; reactions are grouped by the subsystem or pathway that their identifiers have in BiGG, VMH, KEGG or MetaCyc, so a group may be only a fragment of its pathway.

- ATP + PAN <=> ADP + H+ + 4-phosphopantothenate in the cytosol. ATP:pantothenate 4'-phosphotransferase (EC 2.7.1.33), encoded by BF1072. KEGG R03018.
- CTP + L-Cysteine + 4-phosphopantothenate => PPi + CMP + 2 H+ + (R)-4'-Phosphopantothenoyl-L-cysteine in the cytosol. (R)-4'-Phosphopantothenate:L-cysteine ligase (EC 6.3.2.5), encoded by BF2979. KEGG R04231.
- H+ + (R)-4'-Phosphopantothenoyl-L-cysteine => CO2 + Phosphopantetheine in the cytosol. N-[(R)-4'-Phosphopantothenoyl]-L-cysteine carboxy-lyase (EC 4.1.1.36), encoded by BF2979. KEGG R03269.
- ATP + Phosphopantetheine <=> PPi + Dephospho-CoA in the cytosol. ATP:pantetheine-4'-phosphate adenylyltransferase (EC 2.7.7.3), encoded by BF4546. KEGG R03035.
- ATP + Dephospho-CoA => ADP + CoA + H+ in the cytosol. ATP:dephospho-CoA 3'-phosphotransferase (EC 2.7.1.24), encoded by BF1202. KEGG R00130.
- ATP + L-Cysteine + 4-phosphopantothenate => PPi + AMP + 2 H+ + (R)-4'-Phosphopantothenoyl-L-cysteine in the cytosol. (R)-4'-Phosphopantothenate:L-cysteine ligase (EC 6.3.2.5, 6.3.2.51), encoded by BF2979. KEGG R04230.
- NADP + Pantoate <=> NADPH + H+ + 2-Dehydropantoate in the cytosol. (R)-Pantoate:NADP+ 2-oxidoreductase (EC 1.1.1.169), encoded by BF3758 or BF4580. KEGG R02472.
- H2O + 3-Methyl-2-oxobutanoate + 5-10-Methylenetetrahydrofolate <=> Tetrahydrofolate + 2-Dehydropantoate in the cytosol. 5,10-Methylenetetrahydrofolate:3-methyl-2-oxobutanoate hydroxymethyltransferase (EC 2.1.2.11), encoded by BF2163. KEGG R01226.
- NADPH + H+ + ALCTT <=> NADP + 2,3-Dihydroxy-isovalerate in the cytosol. 2,3-Dihydroxy-3-methylbutanoate:NADP+ oxidoreductase (isomerizing) (EC 1.1.1.86), encoded by BF3758. KEGG R03051.
- 2,3-Dihydroxy-isovalerate => H2O + 3-Methyl-2-oxobutanoate in the cytosol. 2,3-Dihydroxy-3-methylbutanoate hydro-lyase (EC 4.2.1.9), encoded by BF3763. KEGG R01209.
- CoA + apo-ACP => Adenosine 3-5-bisphosphate + ACP in the cytosol. CoA:apo-[acyl-carrier-protein] pantetheinephosphotransferase (EC 2.7.8.-, 2.7.8.7), no gene assigned. KEGG R01625.

Genes: BF2979, BF3763, BF1202, BF4546, BF1072, BF3758, BF4580, BF2163